One subsystem of AGORA2 Escherichia coli 4 0522, a genome-scale metabolic model of Escherichia coli 4 0522, version 2.01: 31 reactions and 37 genes.

1. 5-dehydro-D-gluconate reductase, EC 1.1.1.69
   5-Dehydro-D-gluconate + H+ + NADPH <=> D-gluconate + NADP+  (cytosol)

2. Gluconate dehydratase, EC 4.2.1.39
   D-gluconate => 2-Dehydro-3-deoxy-D-gluconate + H2O  (cytosol)
   Genes: WP_001273741.1

3. gluconokinase, EC 2.7.1.12
   ATP + D-gluconate => 6-Phospho-D-gluconate + ADP + H+  (cytosol)
   Genes: (WP_000108330.1 or EC40522_RS11375) or (WP_000108330.1 or EC40522_RS11375)

4. 6-phosphogluconate dehydratase, EC 4.2.1.12
   6-Phospho-D-gluconate => 2-Dehydro-3-deoxy-D-gluconate 6-phosphate + H2O  (cytosol)
   Genes: 869681.4.3127_2.peg

5. 2-dehydro-3-deoxy-phosphogluconate aldolase, EC 4.1.2.14
   2-Dehydro-3-deoxy-D-gluconate 6-phosphate => Glyceraldehyde 3-phosphate + Pyruvate  (cytosol)

6. 2-Deoxy-D-ribose-5-phosphate acetaldehyde-lyase, EC 4.1.2.4
   2-deoxy-D-ribose 5-phosphate(2-) <=> Acetaldehyde + Glyceraldehyde 3-phosphate  (cytosol)
   Genes: EC40522_RS21525

7. Transaldolase, EC 2.2.1.2
   Glyceraldehyde 3-phosphate + Sedoheptulose 7-phosphate <=> D-Erythrose 4-phosphate + D-Fructose 6-phosphate  (cytosol)
   Genes: 869681.4.1251_41.peg or 869681.4.193_41.peg

8. Sedoheptulose 1,7-bisphosphate D-glyceraldehyde-3-phosphate-lyase, EC 4.1.2.13
   Sedoheptulose 1,7-bisphosphate <=> Dihydroxyacetone phosphate + D-Erythrose 4-phosphate  (cytosol)
   Genes: EC40522_RS05195 or EC40522_RS19705

9. Transketolase, EC 2.2.1.1
   D-Erythrose 4-phosphate + D-xylulose 5-phosphate(2-) <=> D-Fructose 6-phosphate + Glyceraldehyde 3-phosphate  (cytosol)
   Genes: 869681.4.192_42.peg or 869681.4.4895_42.peg

10. D-xylulose-5-phosphate:thiamin diphosphate glycolaldehydetransferase
   H+ + Thiamine diphosphate + D-xylulose 5-phosphate(2-) <=> alpha,beta-Dihydroxyethyl-ThDP + Glyceraldehyde 3-phosphate  (cytosol)
   Genes: WP_000006806.1

11. Transketolase, EC 2.2.1.1
   alpha-D-Ribose 5-phosphate + D-xylulose 5-phosphate(2-) <=> Glyceraldehyde 3-phosphate + Sedoheptulose 7-phosphate  (cytosol)
   Genes: 869681.4.192_42.peg or 869681.4.4895_42.peg

12. ATPSedoheptulose 7-phosphate 1-phosphotransferase, EC 2.7.1.11
   ATP + Sedoheptulose 7-phosphate => ADP + H+ + Sedoheptulose 1,7-bisphosphate  (cytosol)
   Genes: EC40522_RS02170

13. Phosphogluconate Dehydrogenase, EC 1.1.1.351, 1.1.1.44
   6-Phospho-D-gluconate + NADP+ => CO2 + NADPH + D-ribulose 5-phosphate(2-)  (cytosol)
   Genes: 869681.4.1624_18.peg

14. Ribulose 5-Phosphate 3-Epimerase, EC 5.1.3.1
   D-ribulose 5-phosphate(2-) <=> D-xylulose 5-phosphate(2-)  (cytosol)
   Genes: EC40522_RS11120 or WP_000816280.1

15. Ribose-5-Phosphate Isomerase, EC 5.3.1.6
   alpha-D-Ribose 5-phosphate <=> D-ribulose 5-phosphate(2-)  (cytosol)
   Genes: 869681.4.5109_40.peg

16. Deoxyribokinase, EC 2.7.1.15
   ATP + 2-deoxy-D-ribose => 2-deoxy-D-ribose 5-phosphate(2-) + ADP + H+  (cytosol)
   Genes: WP_000621651.1 or EC40522_RS01345 or WP_001300603.1

17. 2-Deoxy-D-Ribose 1-Phosphate 1, 5-Phosphomutase Ec:5.4.2.7
   2-Deoxy-D-ribose 1-phosphate <=> 2-deoxy-D-ribose 5-phosphate(2-)  (cytosol)
   Genes: (EC40522_RS21535 or WP_000090578.1 or WP_000816471.1) or EC40522_RS24790

18. beta-D-Glucose-6-phosphateNADP+ 1-oxoreductase, EC 1.1.1.49
   beta-D-glucose 6-phosphate + NADP+ <=> 6-phospho-D-glucono-1,5-lactone + H+ + NADPH  (cytosol)
   Genes: 869681.4.3126_46.peg

19. 6-Phosphogluconolactonase, EC 3.1.1.31
   6-phospho-D-glucono-1,5-lactone + H2O => 6-Phospho-D-gluconate + H+  (cytosol)
   Genes: 869681.4.2624_32.peg

20. glucose 6-phosphate dehydrogenase
   D-Glucose 6-phosphate + NADP+ => 6-phospho-D-glucono-1,5-lactone + H+ + NADPH  (cytosol)
   Genes: 869681.4.3126_46.peg

21. Glucose dehydrogenase (ubiquinone-8 as acceptor), periplasmatic
   D-glucose [periplasm] + H2O [periplasm] + Ubiquinone-8 [cytosol] => D-gluconate [periplasm] + H+ [periplasm] + Ubiquinol-8 [cytosol]

22. beta-D-Glucose:quinone 1-oxoreductase (menaquinone)
   beta D-glucose + Menaquinone 8 <=> Gluconolactone + Menaquinol 8  (cytosol)
   Genes: 869681.4.1127_17.peg

23. beta-D-Glucose:quinone 1-oxoreductase (ubiquinone), irreversible
   beta D-glucose + Ubiquinone-8 => Gluconolactone + Ubiquinol-8  (cytosol)
   Genes: 869681.4.1127_17.peg

24. ATP:Sedoheptulose 1-Phosphotransferase, EC 2.7.1.3
   Sedoheptulose + ATP <=> Sedoheptulose 1-phosphate + ADP + H+  (cytosol)
   Genes: EC40522_RS02470

25. L-idonate 5-dehydrogenase, EC 1.1.1.264
   5-Dehydro-D-gluconate + H+ + NADH <=> L-Idonate + NAD+  (cytosol)

26. Phosphopentomutase, EC 5.4.2.-, 5.4.2.2, 5.4.2.7
   alpha-D-Ribose 1-phosphate <=> alpha-D-Ribose 5-phosphate  (cytosol)
   Genes: (EC40522_RS21535 or WP_000090578.1 or WP_000816471.1) or (EC40522_RS07075 or WP_000775799.1) or EC40522_RS24790

27. Phosphoribosylpyrophosphate Synthetase, EC 2.7.6.1
   ATP + alpha-D-Ribose 5-phosphate <=> AMP + H+ + 5-Phospho-alpha-D-ribose 1-diphosphate  (cytosol)
   Genes: WP_001298109.1 or EC40522_RS04515

28. Ribokinase, EC 2.7.1.15
   ATP + D-ribose => ADP + H+ + alpha-D-Ribose 5-phosphate  (cytosol)
   Genes: WP_000621651.1 or EC40522_RS01345 or WP_001300603.1

29. D-Ribulokinase, EC 2.7.1.47
   ATP + D-ribulose => ADP + H+ + D-ribulose 5-phosphate(2-)  (cytosol)
   Genes: (WP_000951783.1 or EC40522_RS21965) or (EC40522_RS19670 or WP_001195587.1)

30. L-ribulokinase (L-ribulose), EC 2.7.1.16
   ATP + L-Ribulose => ADP + H+ + L-Ribulose 5-phosphate  (cytosol)
   Genes: EC40522_RS21965 or WP_000951783.1

31. Xylulokinase, EC 2.7.1.17
   ATP + D-xylulose => ADP + H+ + D-xylulose 5-phosphate(2-)  (cytosol)
   Genes: EC40522_RS00290

Subsystem: Pentose phosphate pathway